Lactobacillus plantarum strain Nizo1840 (Tjmoutinho/Lactobacillus): Peptidoglycan biosynthesis
Organism: Lactiplantibacillus plantarum
7 reactions and 5 genes.
The model file names no subsystems; reactions are grouped by the subsystem or pathway that their identifiers have in BiGG, VMH, KEGG or MetaCyc, so a group may be only a fragment of its pathway.

1. UDP-N-acetylmuramoyl-L-alanyl-D-glutamate:L-lysine gamma-ligase (ADP-forming), EC 6.3.2.7
   ATP + L-Lysine + UDP-N-acetylmuramoyl-L-alanyl-D-glutamate <=> ADP + Phosphate + H+ + UDP-N-acetylmuramoyl-L-alanyl-D-glutamyl-L-lysine  (cytosol)
   Genes: 1590_._230_._peg_._1031

2. Undecaprenyl-diphosphate phosphohydrolase, EC 3.6.1.27
   H2O + Bactoprenyl diphosphate => Phosphate + 2 H+ + Undecaprenylphosphate  (cytosol)
   Genes: 1590_._230_._peg_._789

3. UDPMurAc(oyl-L-Ala-D-gamma-Glu-L-Lys-D-Ala-D-Ala):undecaprenyl-phosphate phospho-N-acetylmuramoyl-pentapeptide-transferase, EC 2.7.8.13
   Undecaprenylphosphate + UDPMurAc(oyl-L-Ala-D-gamma-Glu-L-Lys-D-Ala-D-Ala) <=> UMP + MurAc(oyl-L-Ala-D-gamma-Glu-L-Lys-D-Ala-D-Ala)-diphospho- undecaprenol  (cytosol)
   Genes: 1590_._230_._peg_._608

4. UDP-N-acetylmuramoyl-L-alanyl-gamma-D-glutamyl-meso-2,6-diaminopimeloyl-D-alanyl-D-alanine:undecaprenyl-phosphate phospho-N-acetylmuramoyl-pentapeptide-transferase, EC 2.7.8.13
   Undecaprenylphosphate + UDP-N-acetylmuramoyl-L-alanyl-D-glutamyl-6-carboxy-L-lysyl-D-alanyl- D-alanine <=> UMP + Undecaprenyl-diphospho-N-acetylmuramoyl-L-alanyl-D-glutamyl-meso-2-6-diaminopimeloyl-D-alanyl-D-alanine  (cytosol)
   Genes: 1590_._230_._peg_._608

5. UDP-N-acetyl-D-glucosamine:undecaprenyl-diphospho-N-acetylmuramoyl-L-alanyl-gamma-D-glutamyl-meso-2,6-diaminopimeloyl-D-alanyl-D-alanine 4-beta-N-acetylglucosaminlytransferase, EC 2.4.1.227
   UDP-N-acetylglucosamine + Undecaprenyl-diphospho-N-acetylmuramoyl-L-alanyl-D-glutamyl-meso-2-6-diaminopimeloyl-D-alanyl-D-alanine <=> UDP + Undecaprenyl-diphospho-N-acetylmuramoyl--N-acetylglucosamine-L-ala-D-glu-meso-2-6-diaminopimeloyl-D-ala-D-ala  (cytosol)
   Genes: 1590_._230_._peg_._611

6. UDP-N-acetyl-D-glucosamine:N-acetyl-alpha-D-muramyl(oyl-L-Ala-gamma-D-Glu-L-Lys-D-Ala-D-Ala)-diphosphoundecaprenol 4-beta-N-acetylglucosaminlytransferase, EC 2.4.1.227
   UDP-N-acetylglucosamine + MurAc(oyl-L-Ala-D-gamma-Glu-L-Lys-D-Ala-D-Ala)-diphospho- undecaprenol <=> UDP + Undecaprenyl-diphospho-N-acetylmuramoyl-(N-acetylglucosamine)-L-alanyl-gamma-D-glutamyl-L-lysyl-D-alanyl-D-alanine  (cytosol)
   Genes: 1590_._230_._peg_._611

7. Undecaprenyl-diphospho-N-acetylmuramoyl-(N-acetylglucosamine)-L-alanyl-gamma-D-glutamyl-L-lysyl-D-alanyl-D-alanine:ammonia ligase (ADP-forming), EC 6.3.5.-
   ATP + NH3 + Undecaprenyl-diphospho-N-acetylmuramoyl-(N-acetylglucosamine)-L-alanyl-gamma-D-glutamyl-L-lysyl-D-alanyl-D-alanine => ADP + Phosphate + H+ + Undecaprenyl-diphospho-N-acetylmuramoyl-(N-acetylglucosamine)-L-alanyl-D-isoglutaminyl-L-lysyl-D-alanyl-D-alanine  (cytosol)
   Genes: 1590_._230_._peg_._1041

Genes: 1590_._230_._peg_._611, 1590_._230_._peg_._608, 1590_._230_._peg_._1031, 1590_._230_._peg_._1041, 1590_._230_._peg_._789